Leptolyngbya_sp.O-77 (paromita98/RECONSTRUCTION-OF-GENOME-SCALE-METABOLIC-MODEL): aerobic respiration I (cytochrome c)
Organism: an organism or community that the file does not name
8 reactions and 11 genes.

reaction | equation | compartment | EC | gene rule | PMID
rxn00058_c0: Ferrocytochrome-c:oxygen oxidoreductase | 4 H+ + O2 + 4 Cytochrome c2+ -> 2 H2O + 4 Cytochrome c3+ | cytosol | 1.9.3.1 | (NZ_AP017367_1_4740936_4740310 or NZ_AP017367_1_5389535_5390110) and (NZ_AP017367_1_4742775_4741126 or NZ_AP017367_1_5387794_5389458) and (NZ_AP017367_1_4743956_4742877 or NZ_AP017367_1_5386787_5387647) | -
rxn06108_c0: NADH:ubiquinone oxidoreductase | H+ + NADH + Q -> NAD + QH2 | cytosol | 1.6.5.9 | (NZ_AP017367_1_2081807_2080590 or NZ_AP017367_1_5157740_5156298) and NZ_AP017367_1_4290184_4289156 | -
rxn08527_c0: fumarate reductase | Fumarate + Menaquinol 8 -> Succinate + Menaquinone 8 | cytosol | 1.3.5.1 | NZ_AP017367_1_1812953_1811457 | -
rxn09272_c0: fumarate reductase complex (i.e. FRD, involved in anaerobic respiration, repressed in aerobic respiration) | Succinate + Ubiquinone-8 -> Fumarate + Ubiquinol-8 | cytosol | 1.3.5.1 | NZ_AP017367_1_2051382_2053028 | -
rxn08528_c0: fumarate reductase | Fumarate + 2-Demethylmenaquinol 8 -> Succinate + 2-Demethylmenaquinone 8 | cytosol | 1.3.5.1 | NZ_AP017367_1_1812953_1811457 | -
rxn09417_c0: Succinic dehydrogenase | Succinate + Ubiquinone-6 -> Fumarate + Ubiquinol-6 | cytosol | 1.3.5.1 | NZ_AP017367_1_2051382_2053028 | -
rxn13706_c0: succinate dehydrogenase (menaquinol 7:0 proton) | Fumarate [cytosol] + mql7 [extracellular space] <-> Succinate [cytosol] + Menaquinone 7 [extracellular space] | several | 1.3.5.1 | NZ_AP017367_1_1812953_1811457 | -
rxn13707_c0: succinate dehydrogenase (methylmenaquinol 7: 0proton) | Fumarate [cytosol] + methymenaquinol 7 [extracellular space] -> Succinate [cytosol] + methylmenaquinone 7 [extracellular space] | several | 1.3.5.1 | NZ_AP017367_1_1812953_1811457 | -